Pathway: Nitrogen cycle - Kordia antarctica
KEGG pathway kan01310
Organism: Kordia antarctica (Prokaryotes > Bacteria > Bacteroidota > Kordia)
Genes are placed on KEGG's reference pathway by orthology. The organism may not use every step.
Class: Pathway map

[Reactions]
- Nitrous oxide => Nitrogen. Nitrogen + 2 Ferricytochrome c + H2O <=> Nitrous oxide + 2 Ferrocytochrome c + 2 H+ (R02804, EC 1.7.2.4). Catalysed by nitrous-oxide reductase: nosZ (IMCC3317_22890).
